One subsystem of filtered-Reactions.tbl (DriesClose/Validation-PaRMMoSaHN), a genome-scale metabolic model of an organism or community that the file does not name: 12 reactions and 7 genes.

- H2O + Cystathionine => Pyruvate + NH3 + Homocysteine in the cytosol. Cystathionine L-homocysteine-lyase (deaminating) (EC 4.4.1.13, 4.4.1.6, 4.4.1.8), encoded by BCPNCO_00570 or BCPNCO_02185 or BCPNCO_04915 or BCPNCO_14250.
- H2O + L-Cystine <=> Pyruvate + NH3 + Thiocysteine in the cytosol. L-Cystine L-Cysteine-lyase (deaminating) (EC 4.4.1.1, 4.2.1.15), encoded by BCPNCO_00570 or BCPNCO_02180 or BCPNCO_02185 or BCPNCO_04915 or BCPNCO_14250. KEGG R02408; MetaNetX MNXR96943.
- O-Acetyl-L-serine + H2S2O3 <=> H+ + Acetate + S-sulfocysteine in the cytosol. O3-Acetyl-L-serine acetate-lyase (adding hydrogen sulfide) (EC 2.5.1.47), encoded by BCPNCO_04920 or BCPNCO_11455. KEGG R03132; MetaNetX MNXR95415.
- O-Acetyl-L-serine + Selenide <=> H+ + Acetate + L-Selenocysteine in the cytosol. cysteine synthase (Selenide) (EC 2.5.1.47), encoded by BCPNCO_04920 or BCPNCO_11455. KEGG R03601; MetaNetX MNXR95414.
- O-Acetyl-L-serine + Selenide => H+ + Acetate + Selenocysteine in the cytosol. O3-Acetyl-L-serine acetate-lyase (adding hydrogen sulfide) (EC 2.5.1.47), encoded by BCPNCO_04920 or BCPNCO_11455. KEGG R03601; MetaNetX MNXR95414.
- H2O + Selenocystathionine => Pyruvate + NH3 + Selenohomocysteine in the cytosol. Selenocystathionine L-homocysteine-lyase (deaminating) (EC 4.4.1.13, 4.4.1.6, 4.4.1.8), encoded by BCPNCO_00570 or BCPNCO_02185 or BCPNCO_04915 or BCPNCO_14250. KEGG R04941; MetaNetX MNXR104316.
- O-Acetyl-L-serine + H2S2O3 + trdrd => H+ + Acetate + L-Cysteine + Sulfite + trdox in the cytosol. O3-acetyl-L-serine:thiosulfate 2-amino-2-carboxyethyltransferase (reducing, L-cysteine-forming) (EC 2.5.1.49), encoded by BCPNCO_00570 or BCPNCO_02180 or BCPNCO_02185 or BCPNCO_04915 or BCPNCO_04920 or BCPNCO_11455 or BCPNCO_14250. KEGG R04859; MetaNetX MNXR95636.
- H2O + L-Cysteine => H+ + Pyruvate + NH3 + H2S in the cytosol. L-Cysteine hydrogen-sulfide-lyase (deaminating; pyruvate-forming) (EC 4.4.1.1, 4.2.1.15), encoded by BCPNCO_00570 or BCPNCO_02180 or BCPNCO_02185 or BCPNCO_04915 or BCPNCO_14250. KEGG R00782; MetaNetX MNXR96994.
- H2S + O-Acetyl-L-serine => Acetate + L-Cysteine in the cytosol. O3-acetyl-L-serine:hydrogen-sulfide 2-amino-2-carboxyethyltransferase (EC 2.5.1.47), encoded by BCPNCO_04920 or BCPNCO_11455. KEGG R00897; MetaNetX MNXR97007.
- H2O + H+ + S-Alkyl-L-cysteine => Pyruvate + NH3 + Alkyl thiol in the cytosol. S-Alkyl-L-cysteine alkylthiol-lyase (deaminating) (EC 4.4.1.13, 4.4.1.6, 4.4.1.8), encoded by BCPNCO_00570 or BCPNCO_02185 or BCPNCO_04915 or BCPNCO_14250. KEGG R02953; MetaNetX MNXR107849.
- H2O + H+ + S-Aryl-L-cysteine => Pyruvate + NH3 + RSH in the cytosol. RS-CH2-CH(NH3+)COO- thiol-lyase (deaminating) (EC 4.4.1.13, 4.4.1.6, 4.4.1.8), encoded by BCPNCO_00570 or BCPNCO_02185 or BCPNCO_04915 or BCPNCO_14250. KEGG R03528; MetaNetX MNXR108231.
- H2O + (2R)-2-azaniumyl-4-{[(2R)-2-azaniumyl-2-carboxylatoethyl]sulfanyl}butanoate => Pyruvate + NH3 + Homocysteine in the cytosol. L-cystathionine L-homocysteine-lyase (deaminating; pyruvate-forming) (EC 4.4.1.13, 4.4.1.6, 4.4.1.8), encoded by BCPNCO_00570 or BCPNCO_02185 or BCPNCO_04915 or BCPNCO_14250.

Subsystem: seleno-amino acid biosynthesis (plants)